Peptidoglycan biosynthesis in Christiangramia forsetii KT0803
Subsystem of Gramella_0 (cgj-tang/MAMBO_MCMC_run), a genome-scale metabolic model of Christiangramia forsetii KT0803. It holds 6 reactions and 4 genes.
The model file names no subsystems; reactions are grouped by the subsystem or pathway that their identifiers have in BiGG, VMH, KEGG or MetaCyc, so a group may be only a fragment of its pathway.

1. UDP N acetylmuramoyl L alanyl D glutamate L lysine gamma ligase ADP forming (rxn02009_c0), EC 6.3.2.7
   ATP + L-Lysine + UDP-N-acetylmuramoyl-L-alanyl-D-glutamate ⇌ ADP + Phosphate + H+ + UDP-N-acetylmuramoyl-L-alanyl-D-glutamyl-L-lysine  (cytosol_0)
   Genes: fig|411154.11.peg.3060

2. Undecaprenyl-diphosphate phosphohydrolase (rxn03901_c0), EC 3.6.1.27
   H2O + Bactoprenyl diphosphate → Phosphate + 2 H+ + Undecaprenylphosphate  (cytosol_0)
   Genes: fig|411154.11.peg.2925

3. UDPMurAcoyl L Ala D gamma Glu L Lys D Ala D Ala undecaprenyl phosphate phospho N acetylmuramoyl pentapeptide transferase (rxn03903_c0), EC 2.7.8.13
   Undecaprenylphosphate + UDPMurAc(oyl-L-Ala-D-gamma-Glu-L-Lys-D-Ala-D-Ala) ⇌ UMP + MurAc(oyl-L-Ala-D-gamma-Glu-L-Lys-D-Ala-D-Ala)-diphospho- undecaprenol  (cytosol_0)
   Genes: fig|411154.11.peg.2674

4. UDP N acetylmuramoyl L alanyl gamma D glutamyl meso 2 6 diaminopimeloyl D alanyl D alanine undecaprenyl phosphate phospho N acetylmuramoyl pentapeptide transferase (rxn03904_c0), EC 2.7.8.13
   Undecaprenylphosphate + UDP-N-acetylmuramoyl-L-alanyl-D-glutamyl-6-carboxy-L-lysyl-D-alanyl- D-alanine ⇌ UMP + Undecaprenyl-diphospho-N-acetylmuramoyl-L-alanyl-D-glutamyl-meso-2-6-diaminopimeloyl-D-alanyl-D-alanine  (cytosol_0)
   Genes: fig|411154.11.peg.2674

5. UDP N acetyl D glucosamine undecaprenyl diphospho N acetylmuramoyl L alanyl gamma D glutamyl meso 2 6 diaminopimeloyl D alanyl D alanine 4 beta N acetylglucosaminlytransferase (rxn03408_c0), EC 2.4.1.227
   UDP-N-acetylglucosamine + Undecaprenyl-diphospho-N-acetylmuramoyl-L-alanyl-D-glutamyl-meso-2-6-diaminopimeloyl-D-alanyl-D-alanine ⇌ UDP + Undecaprenyl-diphospho-N-acetylmuramoyl--N-acetylglucosamine-L-ala-D-glu-meso-2-6-diaminopimeloyl-D-ala-D-ala  (cytosol_0)
   Genes: fig|411154.11.peg.2669

6. UDP N acetyl D glucosamine N acetyl alpha D muramyloyl L Ala gamma D Glu L Lys D Ala D Ala diphosphoundecaprenol 4 beta N acetylglucosaminlytransferase (rxn03933_c0), EC 2.4.1.227
   UDP-N-acetylglucosamine + MurAc(oyl-L-Ala-D-gamma-Glu-L-Lys-D-Ala-D-Ala)-diphospho- undecaprenol ⇌ UDP + Undecaprenyl-diphospho-N-acetylmuramoyl-(N-acetylglucosamine)-L-alanyl-gamma-D-glutamyl-L-lysyl-D-alanyl-D-alanine  (cytosol_0)
   Genes: fig|411154.11.peg.2669

Genes: fig|411154.11.peg.2669, fig|411154.11.peg.2674, fig|411154.11.peg.3060, fig|411154.11.peg.2925